AGORA2 Escherichia coli EC4436: Methane metabolism
Organism: Escherichia coli EC4436
5 reactions and 6 genes.

1. 6-phospho-3-hexuloisomerase (6P3HXI), EC 5.3.1.27
   D-arabino-6-Phospho-hex-3-ulose <-> D-Fructose 6-phosphate  (cytosol)
   Genes: ECEC4436_RS04800 or WP_001149589.1

2. alpha,beta-Dihydroxyethyl-TPP:formaldehyde glycolaldehydetransferase (FALDGAT)
   alpha,beta-Dihydroxyethyl-ThDP + formaldehyde <-> glycerone + H+ + Thiamine diphosphate  (cytosol)
   Genes: WP_000006821.1

3. D-Xylulose-5-phosphate:formaldehyde glycolaldehydetransferase (X5PGAT)
   formaldehyde + D-xylulose 5-phosphate(2-) <-> glycerone + Glyceraldehyde 3-phosphate  (cytosol)
   Genes: WP_000006821.1

4. formaldehyde dehydrogenase (FALDH2), EC 1.1.1, 1.1.1.284
   hydroxymethylglutathione + NAD+ <-> S-formylglutathionate(1-) + H+ + NADH  (cytosol)
   Genes: WP_000842102.1 or ECEC4436_RS23350

5. S-(hydroxymethyl)glutathione:NADP+ oxidoreductase (SHMGTyOX), EC 1.1.1.284
   S-(hydroxymethyl)glutathione(1-) + NADP+ <-> S-formylglutathionate(1-) + H+ + NADPH  (cytosol)
   Genes: WP_000646142.1 or (ECEC4436_RS23350 or WP_000842102.1)